propanoate fermentation to 2-methylbutanoate in an organism or community that the file does not name
Subsystem of filtered-Reactions.tbl (DriesClose/Validation-PaRMMoSaHN), a genome-scale metabolic model of an organism or community that the file does not name. It holds 19 reactions and 2 genes.

1. Succinyl-CoA:acetyl-CoA C-acyltransferase, EC 2.3.1.9, 2.3.1.16
   CoA + 3-Oxoadipyl-CoA → Acetyl-CoA + Succinyl-CoA  (cytosol)
   Genes: KDHFCO_04870 or KDHFCO_10185

2. acetyl-CoA:propanoyl-CoA 2-C-acetyltransferase, EC 2.3.1.9, 2.3.1.16
   Acetyl-CoA + Propionyl-CoA ⇌ CoA + 2-Methylacetoacetyl-CoA  (cytosol)
   Genes: KDHFCO_04870 or KDHFCO_10185

3. butanoyl-CoA:acetyl-CoA C-butanoyltransferase, EC 2.3.1.9, 2.3.1.16
   Acetyl-CoA + Butyryl-CoA ⇌ CoA + 3-Oxohexanoyl-CoA  (cytosol)
   Genes: KDHFCO_04870 or KDHFCO_10185

4. Octanoyl-CoA:acetyl-CoA C-acyltransferase, EC 2.3.1.9, 2.3.1.16
   Acetyl-CoA + Octanoyl-CoA ⇌ CoA + 3-Oxodecanoyl-CoA  (cytosol)
   Genes: KDHFCO_04870 or KDHFCO_10185

5. myristoyl-CoA:acetylCoA C-myristoyltransferase, EC 2.3.1.9, 2.3.1.16
   Acetyl-CoA + Myristoyl-CoA ⇌ CoA + 3-Oxopalmitoyl-CoA  (cytosol)
   Genes: KDHFCO_04870 or KDHFCO_10185

6. Decanoyl-CoA:acetyl-CoA C-acyltransferase, EC 2.3.1.9, 2.3.1.16
   Acetyl-CoA + Decanoyl-CoA ⇌ CoA + 3-Oxododecanoyl-CoA  (cytosol)
   Genes: KDHFCO_04870 or KDHFCO_10185

7. Hexanoyl-CoA:acetyl-CoA C-acyltransferase, EC 2.3.1.9, 2.3.1.16
   Acetyl-CoA + Hexanoyl-CoA ⇌ CoA + 3-Oxooctanoyl-CoA  (cytosol)
   Genes: KDHFCO_04870 or KDHFCO_10185

8. rxn03796, EC 2.3.1.9, 2.3.1.16
   CoA + Benzoyl acetyl-CoA ⇌ H+ + Acetyl-CoA + Benzoyl-CoA  (cytosol)
   Genes: KDHFCO_04870 or KDHFCO_10185

9. Acyl-CoA:acetyl-CoA C-acyltransferase, EC 2.3.1.9, 2.3.1.16
   Acetyl-CoA + Acyl-CoA ⇌ CoA + 3-Oxoacyl-CoA  (cytosol)
   Genes: KDHFCO_04870 or KDHFCO_10185

10. Lauroyl-CoA:acetyl-CoA C-acyltransferase, EC 2.3.1.9, 2.3.1.16
   Acetyl-CoA + Lauroyl-CoA ⇌ CoA + 3-Oxotetradecanoyl-CoA  (cytosol)
   Genes: KDHFCO_04870 or KDHFCO_10185

11. rxn07681, EC 2.3.1.9, 2.3.1.16
   Acetyl-CoA + OPC6-CoA ⇌ CoA + 3-Oxo-OPC8-CoA  (cytosol)
   Genes: KDHFCO_04870 or KDHFCO_10185

12. rxn07685, EC 2.3.1.9, 2.3.1.16
   Acetyl-CoA + OPC4-CoA ⇌ CoA + 3-Oxo-OPC6-CoA  (cytosol)
   Genes: KDHFCO_04870 or KDHFCO_10185

13. rxn07689, EC 2.3.1.9, 2.3.1.16
   Acetyl-CoA + (+)-7-Isojasmonic acid CoA ⇌ CoA + 3-Oxo-OPC4-CoA  (cytosol)
   Genes: KDHFCO_04870 or KDHFCO_10185

14. rxn07727, EC 2.3.1.9, 2.3.1.16
   Acetyl-CoA + (4Z,7Z,10Z,13Z,16Z,19Z)-Docosahexaenoyl-CoA ⇌ CoA + (6Z,9Z,12Z,15Z,18Z,21Z)-3-Oxotetracosahexa-6,9,12,15,18,21-enoyl-CoA  (cytosol)
   Genes: KDHFCO_04870 or KDHFCO_10185

15. rxn07743, EC 2.3.1.9, 2.3.1.16
   Acetyl-CoA + (4Z,7Z,10Z,13Z,16Z)-Docosapentaenoyl-CoA ⇌ CoA + (6Z,9Z,12Z,15Z,18Z)-3-Oxotetracosapenta-6,9,12,15,18-enoyl-CoA  (cytosol)
   Genes: KDHFCO_04870 or KDHFCO_10185

16. 7-methyl-3-oxo-6-octenoyl-CoA:acetyl-CoA C-acyltransferase, EC 2.3.1.9, 2.3.1.16
   CoA + 7-Methyl-3-oxo-6-octenoyl-CoA ⇌ Acetyl-CoA + 5-Methylhex-4-enoyl-CoA  (cytosol)
   Genes: KDHFCO_04870 or KDHFCO_10185

17. 3-methylcrotonyl-CoA:acetyl-CoA C-acyltransferase, EC 2.3.1.9, 2.3.1.16
   CoA + 5-Methyl-3-oxo-4-hexenoyl-CoA ⇌ H+ + Acetyl-CoA + Dimethylacryloyl-CoA  (cytosol)
   Genes: KDHFCO_04870 or KDHFCO_10185

18. acetyl-CoA C-acyltransferase, putative / 3-ketoacyl-CoA thiolase, putative, EC 2.3.1.9, 2.3.1.16
   CoA + 3alpha,7alpha-Dihydroxy-5beta-24-oxocholestanoyl-CoA → Propionyl-CoA + Chenodeoxyglycocholoyl-CoA  (cytosol)
   Genes: KDHFCO_04870 or KDHFCO_10185

19. 3-ketoacyl-CoA thiolase, EC 2.3.1.9, 2.3.1.16
   CoA + 3-Oxostearoyl-CoA → H+ + Acetyl-CoA + Palmitoyl-CoA  (cytosol)
   Genes: KDHFCO_04870 or KDHFCO_10185